# Metabolic pathways - Atlantibacter hermannii (part 4 of 9)
KEGG pathway ahn01100
Organism: Atlantibacter hermannii (Prokaryotes > Bacteria > Enterobacteria > Atlantibacter)
Derived from the reference map by orthology, which does not show that the pathway is active here.

Guanine ribonucleotide biosynthesis, IMP => GDP,GTP (module M00050, complete in this genome):
4) GDP <=> GTP. ATP + GDP <=> ADP + GTP (R00330, EC 2.7.4.6). Catalysed by nucleoside-diphosphate kinase: ndk.

Pyrimidine ribonucleotide biosynthesis, UMP => UDP/UTP,CDP/CTP (module M00052, complete in this genome):
1) UMP <=> UDP. ATP + UMP <=> ADP + UDP (R00158, EC 2.7.4.22). Catalysed by uridylate kinase: pyrH (NCTC12129_00966).
2) UDP <=> UTP. ATP + UDP <=> ADP + UTP (R00156, EC 2.7.4.6). Catalysed by nucleoside-diphosphate kinase: ndk.
3) UTP <=> CTP. ATP + UTP + Ammonia <=> ADP + Orthophosphate + CTP (R00571, EC 6.3.4.2). Catalysed by CTP synthase: pyrG_2 (NCTC12129_03970). Alternatively: ATP + UTP + L-Glutamine + H2O <=> ADP + Orthophosphate + CTP + L-Glutamate (R00573, EC 6.3.4.2). Catalysed by CTP synthase: pyrG_2.
4) CTP <=> CDP. ATP + CDP <=> ADP + CTP (R00570, EC 2.7.4.6). Catalysed by nucleoside-diphosphate kinase: ndk.

Glucuronate degradation, glucuronate => pyruvate + glyceraldehyde-3P (module M00061, complete in this genome):
1) D-Glucuronate <=> D-Fructuronate (R01482, EC 5.3.1.12). Catalysed by glucuronate isomerase: uxaC_1 (NCTC12129_00658), uxaC_2 (NCTC12129_02518).
2) D-Fructuronate <=> D-Mannonate. D-Mannonate + NAD+ <=> D-Fructuronate + NADH + H+ (R02454, EC 1.1.1.57). Catalysed by fructuronate reductase: uxuB (NCTC12129_00376), por (NCTC12129_02520).
3) D-Mannonate <=> 2-Dehydro-3-deoxy-D-gluconate. D-Mannonate <=> 2-Dehydro-3-deoxy-D-gluconate + H2O (R05606, EC 4.2.1.8). Catalysed by mannonate dehydratase: uxuA (NCTC12129_00377); mannonate dehydratase: rspA (NCTC12129_02517).
4) 2-Dehydro-3-deoxy-D-gluconate <=> 2-Dehydro-3-deoxy-6-phospho-D-gluconate. ATP + 2-Dehydro-3-deoxy-D-gluconate <=> ADP + 2-Dehydro-3-deoxy-6-phospho-D-gluconate (R01541, EC 2.7.1.45). Catalysed by 2-dehydro-3-deoxygluconokinase: iolC_1 (NCTC12129_00136), iolC_2 (NCTC12129_00195).
5) 2-Dehydro-3-deoxy-6-phospho-D-gluconate <=> Pyruvate + D-Glyceraldehyde 3-phosphate. 2-Dehydro-3-deoxy-6-phospho-D-gluconate <=> D-Glyceraldehyde 3-phosphate + Pyruvate (R05605, EC 4.1.2.14). Catalysed by 2-dehydro-3-deoxyphosphogluconate aldolase / (4S)-4-hydroxy-2-oxoglutarate aldolase: eda (NCTC12129_01993).

NAD biosynthesis, aspartate => quinolinate => NAD (module M00115, complete in this genome):
1) L-Aspartate <=> Iminoaspartate. L-Aspartate + Oxygen <=> Iminoaspartate + Hydrogen peroxide (R00481, EC 1.4.3.16). Catalysed by L-aspartate oxidase: nadB (NCTC12129_03812).
2) Iminoaspartate <=> Quinolinate. Quinolinate + 2 H2O + Orthophosphate <=> Iminoaspartate + Glycerone phosphate (R04292, EC 2.5.1.72). Catalysed by quinolinate synthase: nadA_2 (NCTC12129_03467).
3) Quinolinate <=> Nicotinate D-ribonucleotide. Nicotinate D-ribonucleotide + Diphosphate + CO2 <=> Quinolinate + 5-Phospho-alpha-D-ribose 1-diphosphate (R03348, EC 2.4.2.19). Catalysed by nicotinate-nucleotide pyrophosphorylase (carboxylating): nadC (NCTC12129_00891).
4) Nicotinate D-ribonucleotide <=> Deamino-NAD+. ATP + Nicotinate D-ribonucleotide <=> Diphosphate + Deamino-NAD+ (R03005, EC 2.7.7.1, 2.7.7.18). Catalysed by nicotinate-nucleotide adenylyltransferase: nadD_1 (NCTC12129_03554); HTH-type transcriptional regulator, transcriptional repressor of NAD biosynthesis genes: nadR_2 (NCTC12129_00715), nadR_3 (NCTC12129_04588).
5) Deamino-NAD+ <=> NAD+. ATP + Deamino-NAD+ + Ammonia <=> AMP + Diphosphate + NAD+ (R00189, EC 6.3.1.5). Catalysed by NAD+ synthase: nadE_1 (NCTC12129_02278).

Pantothenate biosynthesis, valine/L-aspartate => pantothenate (module M00119, complete in this genome):
1) L-Valine <=> 3-Methyl-2-oxobutanoic acid. Reaction R01214 (ilvE), as in step 5 of module M00019.
2) 3-Methyl-2-oxobutanoic acid <=> 2-Dehydropantoate. 5,10-Methylenetetrahydrofolate + 3-Methyl-2-oxobutanoic acid + H2O <=> Tetrahydrofolate + 2-Dehydropantoate (R01226, EC 2.1.2.11). Catalysed by 3-methyl-2-oxobutanoate hydroxymethyltransferase: panB (NCTC12129_00932).
3) 2-Dehydropantoate <=> (R)-Pantoate. (R)-Pantoate + NADP+ <=> 2-Dehydropantoate + NADPH + H+ (R02472, EC 1.1.1.169). Catalysed by 2-dehydropantoate 2-reductase: panE (NCTC12129_01228), NCTC12129_04044.
4) New starting compound: L-Aspartate <=> beta-Alanine. L-Aspartate <=> beta-Alanine + CO2 (R00489, EC 4.1.1.11). Catalysed by aspartate 1-decarboxylase: panD (NCTC12129_00929).
5) (R)-Pantoate + beta-Alanine <=> Pantothenate. ATP + (R)-Pantoate + beta-Alanine <=> AMP + Diphosphate + Pantothenate (R02473, EC 6.3.2.1). Catalysed by pantoate--beta-alanine ligase: panC (NCTC12129_00930).

Coenzyme A biosynthesis, pantothenate => CoA (module M00120, complete in this genome):
1) Pantothenate <=> D-4'-Phosphopantothenate. ATP + Pantothenate <=> ADP + D-4'-Phosphopantothenate (R03018, EC 2.7.1.33). Catalysed by type I pantothenate kinase: coaA (NCTC12129_04691).
2) D-4'-Phosphopantothenate <=> (R)-4'-Phosphopantothenoyl-L-cysteine. CTP + D-4'-Phosphopantothenate + L-Cysteine <=> CMP + Diphosphate + (R)-4'-Phosphopantothenoyl-L-cysteine (R04231, EC 6.3.2.5). Catalysed by phosphopantothenoylcysteine decarboxylase / phosphopantothenate---cysteine ligase: coaBC_1 (NCTC12129_04894).
3) (R)-4'-Phosphopantothenoyl-L-cysteine <=> Pantetheine 4'-phosphate. (R)-4'-Phosphopantothenoyl-L-cysteine <=> Pantetheine 4'-phosphate + CO2 (R03269, EC 4.1.1.36). Catalysed by phosphopantothenoylcysteine decarboxylase / phosphopantothenate---cysteine ligase: coaBC_1.
4) Pantetheine 4'-phosphate <=> Dephospho-CoA. ATP + Pantetheine 4'-phosphate <=> Diphosphate + Dephospho-CoA (R03035, EC 2.7.7.3). Catalysed by pantetheine-phosphate adenylyltransferase: coaD (NCTC12129_04888).
5) Dephospho-CoA <=> CoA. ATP + Dephospho-CoA <=> ADP + CoA (R00130, EC 2.7.1.24). Catalysed by dephospho-CoA kinase: coaE_2 (NCTC12129_00883).

Biotin biosynthesis, pimeloyl-ACP/CoA => biotin (module M00123, complete in this genome):
1) Pimeloyl-[acyl-carrier protein] <=> 8-Amino-7-oxononanoate. Pimeloyl-[acyl-carrier protein] + L-Alanine <=> 8-Amino-7-oxononanoate + Acyl-carrier protein + CO2 (R10124, EC 2.3.1.47). Catalysed by 8-amino-7-oxononanoate synthase: bioF (NCTC12129_03433).
2) New starting compound: Pimeloyl-CoA <=> 8-Amino-7-oxononanoate. Pimeloyl-CoA + L-Alanine <=> 8-Amino-7-oxononanoate + CoA + CO2 (R03210, EC 2.3.1.47). Catalysed by 8-amino-7-oxononanoate synthase: bioF.
3) 8-Amino-7-oxononanoate <=> 7,8-Diaminononanoate. S-Adenosyl-L-methionine + 8-Amino-7-oxononanoate <=> S-Adenosyl-4-methylthio-2-oxobutanoate + 7,8-Diaminononanoate (R03231, EC 2.6.1.62). Catalysed by adenosylmethionine---8-amino-7-oxononanoate aminotransferase: bioA (NCTC12129_03435).
4) 7,8-Diaminononanoate <=> Dethiobiotin. ATP + 7,8-Diaminononanoate + CO2 <=> ADP + Orthophosphate + Dethiobiotin (R03182, EC 6.3.3.3). Catalysed by dethiobiotin synthetase: ynfK (NCTC12129_02631), bioD (NCTC12129_03431).
5) Dethiobiotin <=> Biotin. Dethiobiotin + Sulfur donor + 2 S-Adenosyl-L-methionine + 2 e- + 2 H+ <=> Biotin + 2 L-Methionine + 2 5'-Deoxyadenosine (R01078, EC 2.8.1.6). Catalysed by biotin synthase: bioB (NCTC12129_03434).

Galactonate degradation, De Ley-Doudoroff pathway, galactonate => glycerate-3P (module M00552, complete in this genome):
1) D-Galactonate <=> 2-Dehydro-3-deoxy-D-galactonate. D-Galactonate <=> 2-Dehydro-3-deoxy-D-galactonate + H2O (R03033, EC 4.2.1.6). Catalysed by galactonate dehydratase: dgoD (NCTC12129_00009).
2) 2-Dehydro-3-deoxy-D-galactonate <=> 2-Dehydro-3-deoxy-6-phospho-D-galactonate. ATP + 2-Dehydro-3-deoxy-D-galactonate <=> ADP + 2-Dehydro-3-deoxy-6-phospho-D-galactonate (R03387, EC 2.7.1.58). Catalysed by 2-dehydro-3-deoxygalactonokinase: dgoK (NCTC12129_00007).
3) 2-Dehydro-3-deoxy-6-phospho-D-galactonate <=> D-Glyceraldehyde 3-phosphate. 2-Dehydro-3-deoxy-6-phospho-D-galactonate <=> Pyruvate + D-Glyceraldehyde 3-phosphate (R01064, EC 4.1.2.21). Catalysed by 2-dehydro-3-deoxyphosphogalactonate aldolase: dgoA (NCTC12129_00008).
4) D-Glyceraldehyde 3-phosphate <=> 3-Phospho-D-glyceroyl phosphate. Reaction R01061 (gapA_1), as in step 6 of module M00001.
5) 3-Phospho-D-glyceroyl phosphate <=> 3-Phospho-D-glycerate. Reaction R01512 (pgk), as in step 7 of module M00001.

Galacturonate degradation, bacteria, galacturonate => pyruvate + glyceraldehyde-3P (module M00631, complete in this genome):
1) D-Galacturonate <=> D-Tagaturonate (R01983, EC 5.3.1.12). Catalysed by glucuronate isomerase: uxaC_1, uxaC_2.
2) D-Tagaturonate <=> D-Altronate. D-Altronate + NAD+ <=> D-Tagaturonate + NADH + H+ (R02555, EC 1.1.1.58). Catalysed by tagaturonate reductase: uxaB (NCTC12129_02620).
3) D-Altronate <=> 2-Dehydro-3-deoxy-D-gluconate. D-Altronate <=> 2-Dehydro-3-deoxy-D-gluconate + H2O (R01540, EC 4.2.1.7). Catalysed by altronate hydrolase: uxaA (NCTC12129_00659).
4) 2-Dehydro-3-deoxy-D-gluconate <=> 2-Dehydro-3-deoxy-6-phospho-D-gluconate. Reaction R01541 (iolC_1, iolC_2), as in step 4 of module M00061.
5) 2-Dehydro-3-deoxy-6-phospho-D-gluconate <=> Pyruvate + D-Glyceraldehyde 3-phosphate. Reaction R05605 (eda), as in step 5 of module M00061.

Arginine succinyltransferase pathway, arginine => glutamate (module M00879, complete in this genome):
1) L-Arginine <=> N2-Succinyl-L-arginine. Succinyl-CoA + L-Arginine <=> CoA + N2-Succinyl-L-arginine (R00832, EC 2.3.1.109). Catalysed by arginine N-succinyltransferase: astA (NCTC12129_02267).
2) N2-Succinyl-L-arginine <=> N2-Succinyl-L-ornithine. N2-Succinyl-L-arginine + 2 H2O <=> N2-Succinyl-L-ornithine + CO2 + 2 Ammonia (R04189, EC 3.5.3.23). Catalysed by succinylarginine dihydrolase: astB (NCTC12129_02270).
3) N2-Succinyl-L-ornithine <=> N-Succinyl-L-glutamate 5-semialdehyde. N2-Succinyl-L-ornithine + 2-Oxoglutarate <=> N-Succinyl-L-glutamate 5-semialdehyde + L-Glutamate (R04217, EC 2.6.1.81). Catalysed by succinylornithine aminotransferase: astC (NCTC12129_02266).
4) N-Succinyl-L-glutamate 5-semialdehyde <=> N-Succinyl-L-glutamate. N-Succinyl-L-glutamate 5-semialdehyde + NAD+ + H2O <=> N-Succinyl-L-glutamate + NADH + H+ (R05049, EC 1.2.1.71). Catalysed by succinylglutamic semialdehyde dehydrogenase: astD_2 (NCTC12129_02269).
5) N-Succinyl-L-glutamate <=> L-Glutamate. N-Succinyl-L-glutamate + H2O <=> L-Glutamate + Succinate (R00411, EC 3.5.1.96). Catalysed by succinylglutamate desuccinylase: astE (NCTC12129_02271).

Adenine ribonucleotide biosynthesis, IMP => ADP,ATP (module M00049, complete in this genome):
1) IMP <=> N6-(1,2-Dicarboxyethyl)-AMP. GTP + IMP + L-Aspartate <=> GDP + Orthophosphate + N6-(1,2-Dicarboxyethyl)-AMP (R01135, EC 6.3.4.4). Catalysed by adenylosuccinate synthase: purA (NCTC12129_04441).
2) N6-(1,2-Dicarboxyethyl)-AMP <=> AMP. N6-(1,2-Dicarboxyethyl)-AMP <=> Fumarate + AMP (R01083, EC 4.3.2.2). Catalysed by adenylosuccinate lyase: pcaB, purB_2.
3) AMP <=> ADP. ATP + AMP <=> 2 ADP (R00127, EC 2.7.4.3). Catalysed by adenylate kinase: adk (NCTC12129_03775).
4) ADP <=> ATP. ATP + NDP <=> ADP + Nucleoside triphosphate (R00331, EC 2.7.4.6). Catalysed by nucleoside-diphosphate kinase: ndk.

Polyamine biosynthesis, arginine => agmatine => putrescine => spermidine (module M00133, complete in this genome):
1) L-Arginine <=> Agmatine. L-Arginine <=> Agmatine + CO2 (R00566, EC 4.1.1.19). Catalysed by arginine decarboxylase: speA_2 (NCTC12129_04133).
2) Agmatine <=> Putrescine. Agmatine + H2O <=> Putrescine + Urea (R01157, EC 3.5.3.11). Catalysed by agmatinase: speB (NCTC12129_04131).
3) New starting compound: S-Adenosyl-L-methionine <=> S-Adenosylmethioninamine. S-Adenosyl-L-methionine + H+ <=> S-Adenosylmethioninamine + CO2 (R00178, EC 4.1.1.50). Catalysed by S-adenosylmethionine decarboxylase: speD (NCTC12129_00917).
4) S-Adenosylmethioninamine + Putrescine <=> Spermidine. S-Adenosylmethioninamine + Putrescine <=> 5'-Methylthioadenosine + Spermidine (R01920, EC 2.5.1.16). Catalysed by spermidine synthase: speE (NCTC12129_00918).

CMP-KDO biosynthesis, ribulose-5P => CMP-KDO (module M00063, complete in this genome):
1) D-Ribulose 5-phosphate <=> D-Arabinose 5-phosphate. D-Arabinose 5-phosphate <=> D-Ribulose 5-phosphate (R01530, EC 5.3.1.13). Catalysed by arabinose-5-phosphate isomerase: kpsF (NCTC12129_04293), kdsD (NCTC12129_04368).
2) D-Arabinose 5-phosphate <=> 3-Deoxy-D-manno-octulosonate 8-phosphate. 3-Deoxy-D-manno-octulosonate 8-phosphate + Orthophosphate <=> Phosphoenolpyruvate + D-Arabinose 5-phosphate + H2O (R03254, EC 2.5.1.55). Catalysed by 2-dehydro-3-deoxyphosphooctonate aldolase (KDO 8-P synthase): kdsA (NCTC12129_03009).
3) 3-Deoxy-D-manno-octulosonate 8-phosphate <=> 3-Deoxy-D-manno-octulosonate. 3-Deoxy-D-manno-octulosonate 8-phosphate + H2O <=> 3-Deoxy-D-manno-octulosonate + Orthophosphate (R03350, EC 3.1.3.45). Catalysed by 3-deoxy-D-manno-octulosonate 8-phosphate phosphatase (KDO 8-P phosphatase): kdsC (NCTC12129_04369).
4) 3-Deoxy-D-manno-octulosonate <=> CMP-3-deoxy-D-manno-octulosonate. CTP + 3-Deoxy-D-manno-octulosonate <=> Diphosphate + CMP-3-deoxy-D-manno-octulosonate (R03351, EC 2.7.7.38). Catalysed by 3-deoxy-manno-octulosonate cytidylyltransferase (CMP-KDO synthetase): kdsB (NCTC12129_01855).

Assimilatory sulfate reduction, sulfate => H2S (module M00176, complete in this genome):
1) Sulfate <=> Adenylyl sulfate. ATP + Sulfate <=> Diphosphate + Adenylyl sulfate (R00529, EC 2.7.7.4). Catalysed by sulfate adenylyltransferase subunit 1: cysN_1 (NCTC12129_03952); sulfate adenylyltransferase subunit 2: cysD (NCTC12129_03954).
2) Adenylyl sulfate <=> 3'-Phosphoadenylyl sulfate. ATP + Adenylyl sulfate <=> ADP + 3'-Phosphoadenylyl sulfate (R00509, EC 2.7.1.25). Catalysed by adenylylsulfate kinase: cysC (NCTC12129_03951).
3) 3'-Phosphoadenylyl sulfate <=> Sulfite. Thioredoxin + 3'-Phosphoadenylyl sulfate <=> Thioredoxin disulfide + Sulfite + Adenosine 3',5'-bisphosphate (R02021, EC 1.8.4.8). Catalysed by phosphoadenosine phosphosulfate reductase: cysH (NCTC12129_03957).
4) Sulfite <=> Hydrogen sulfide. Hydrogen sulfide + 3 NADP+ + 3 H2O <=> Sulfite + 3 NADPH + 3 H+ (R00858, EC 1.8.1.2). Catalysed by sulfite reductase (NADPH) flavoprotein alpha-component: cysJ (NCTC12129_03959); sulfite reductase (NADPH) hemoprotein beta-component: cysI (NCTC12129_03958).

Glycine cleavage system (module M00621, complete in this genome):
1) Glycine + Lipoylprotein <=> [Protein]-S8-aminomethyldihydrolipoyllysine + CO2 (R03425, EC 1.4.4.2). Catalysed by glycine cleavage system P protein (glycine dehydrogenase): gcvP_2 (NCTC12129_04094).
2) [Protein]-S8-aminomethyldihydrolipoyllysine + Tetrahydrofolate <=> Dihydrolipoylprotein + 5,10-Methylenetetrahydrofolate + Ammonia (R04125, EC 2.1.2.10). Catalysed by glycine cleavage system T protein (aminomethyltransferase): gcvT_1 (NCTC12129_04096).
3) Dihydrolipoylprotein <=> Lipoylprotein. Dihydrolipoylprotein + NAD+ <=> Lipoylprotein + NADH + H+ (R03815, EC 1.8.1.4). Catalysed by dihydrolipoyl dehydrogenase: lpdA.
4) From the substrate of step 2: Glycine + Tetrahydrofolate <=> Ammonia + 5,10-Methylenetetrahydrofolate. Glycine + Tetrahydrofolate + NAD+ <=> 5,10-Methylenetetrahydrofolate + Ammonia + CO2 + NADH + H+ (R01221, EC 1.4.1.27). Catalysed by glycine cleavage system P protein (glycine dehydrogenase): gcvP_2; dihydrolipoyl dehydrogenase: lpdA; glycine cleavage system T protein (aminomethyltransferase): gcvT_1; glycine cleavage system H protein: gcvH (NCTC12129_04095).

Galactose degradation, Leloir pathway, galactose => alpha-D-glucose-1P (module M00632, complete in this genome):
1) D-Galactose <=> alpha-D-Galactose (R10619, EC 5.1.3.3). Catalysed by aldose 1-epimerase: galM (NCTC12129_03460), NCTC12129_04950.
2) alpha-D-Galactose <=> alpha-D-Galactose 1-phosphate. ATP + alpha-D-Galactose <=> ADP + alpha-D-Galactose 1-phosphate (R01092, EC 2.7.1.6). Catalysed by galactokinase: galK (NCTC12129_03459).
3) alpha-D-Galactose 1-phosphate + UDP-glucose <=> UDP-alpha-D-galactose + D-Glucose 1-phosphate. UDP-glucose + alpha-D-Galactose 1-phosphate <=> D-Glucose 1-phosphate + UDP-alpha-D-galactose (R00955, EC 2.7.7.12). Catalysed by UDPglucose--hexose-1-phosphate uridylyltransferase: galT (NCTC12129_03458).
4) UDP-alpha-D-galactose <=> UDP-glucose. UDP-glucose <=> UDP-alpha-D-galactose (R00291, EC 5.1.3.2). Catalysed by UDP-glucose 4-epimerase: galE_1 (NCTC12129_03456), galE_2 (NCTC12129_03457).

Dissimilatory nitrate reduction, nitrate => ammonia (module M00530, complete in this genome):
1) Nitrate <=> Nitrite. Nitrite + Acceptor + H2O <=> Nitrate + Reduced acceptor (R00798, EC 1.7.99.-). Catalysed by nitrate reductase / nitrite oxidoreductase, alpha subunit: narZ (NCTC12129_02451), narG_1 (NCTC12129_02982); nitrate reductase / nitrite oxidoreductase, beta subunit: narY (NCTC12129_02450), narH_2 (NCTC12129_02981); assimilatory nitrate reductase catalytic subunit: narB (NCTC12129_02992), napA_4 (NCTC12129_02993); nitrate reductase gamma subunit: narI2 (NCTC12129_02448), narI (NCTC12129_02978); nitrate reductase (cytochrome), electron transfer subunit: napB (NCTC12129_01369). Alternatively: Nitrate + Hydroquinone <=> Nitrite + Quinone + H2O (R09497, EC 1.7.5.1). Catalysed by nitrate reductase / nitrite oxidoreductase, alpha subunit: narZ, narG_1; nitrate reductase / nitrite oxidoreductase, beta subunit: narY, narH_2; nitrate reductase gamma subunit: narI2, narI.
2) Nitrite <=> Ammonia. Ammonia + 3 NAD+ + 2 H2O <=> Nitrite + 3 NADH + 3 H+ (R00787, EC 1.7.1.15, 1.7.1.4). Catalysed by nitrite reductase [NAD(P)H]: nirB_2 (NCTC12129_02994), nirB_3 (NCTC12129_02995), nirB_4 (NCTC12129_02996), nirB_5 (NCTC12129_02997); nitrite reductase (NADH) large subunit: nirB_1 (NCTC12129_00408); nitrite reductase (NADH) small subunit: nirD (NCTC12129_00407). Alternatively: Ammonia + 2 H2O + 6 Ferricytochrome c <=> Nitrite + 6 Ferrocytochrome c + 6 H+ (R05712, EC 1.7.2.2). Catalysed by nitrite reductase (cytochrome c-552): nrfA_1 (NCTC12129_00045).

Leucine biosynthesis, 2-oxoisovalerate => 2-oxoisocaproate (module M00432, complete in this genome):
1) 3-Methyl-2-oxobutanoic acid + Acetyl-CoA <=> alpha-Isopropylmalate. alpha-Isopropylmalate + CoA <=> Acetyl-CoA + 3-Methyl-2-oxobutanoic acid + H2O (R01213, EC 2.3.3.13). Catalysed by 2-isopropylmalate synthase: leuA (NCTC12129_04182).
2) alpha-Isopropylmalate => (2R,3S)-3-Isopropylmalate. alpha-Isopropylmalate <=> 2-Isopropylmaleate + H2O (R03968, EC 4.2.1.33). Catalysed by 3-isopropylmalate/(R)-2-methylmalate dehydratase large subunit: leuC (NCTC12129_04184); 3-isopropylmalate/(R)-2-methylmalate dehydratase small subunit: leuD (NCTC12129_04185). Then: (2R,3S)-3-Isopropylmalate <=> 2-Isopropylmaleate + H2O (R04001, EC 4.2.1.33). Catalysed by 3-isopropylmalate/(R)-2-methylmalate dehydratase large subunit: leuC; 3-isopropylmalate/(R)-2-methylmalate dehydratase small subunit: leuD.
3) (2R,3S)-3-Isopropylmalate <=> 4-Methyl-2-oxopentanoate. (2R,3S)-3-Isopropylmalate + NAD+ <=> (2S)-2-Isopropyl-3-oxosuccinate + NADH + H+ (R04426, EC 1.1.1.85). Catalysed by 3-isopropylmalate dehydrogenase: leuB (NCTC12129_04183). Then: 4-Methyl-2-oxopentanoate + CO2 <=> (2S)-2-Isopropyl-3-oxosuccinate (R01652). Non-enzymatic.

Fatty acid biosynthesis, initiation (module M00082, complete in this genome):
1) Acetyl-CoA <=> Malonyl-CoA. ATP + Acetyl-CoA + HCO3- <=> ADP + Orthophosphate + Malonyl-CoA (R00742, EC 6.4.1.2). Catalysed by acetyl-CoA carboxylase, biotin carboxylase subunit: accC_2 (NCTC12129_00515); acetyl-CoA carboxylase carboxyl transferase subunit alpha: accA (NCTC12129_00981); acetyl-CoA carboxylase carboxyl transferase subunit beta: accD (NCTC12129_01492); acetyl-CoA carboxylase biotin carboxyl carrier protein: accB (NCTC12129_00516).
2) Malonyl-CoA <=> Malonyl-[acyl-carrier protein]. Malonyl-CoA + Acyl-carrier protein <=> CoA + Malonyl-[acyl-carrier protein] (R01626, EC 2.3.1.39). Catalysed by [acyl-carrier-protein] S-malonyltransferase: fabD (NCTC12129_03122).
3) From the substrate of step 1: Acetyl-CoA <=> Acetyl-[acyl-carrier protein]. Reaction R01624. No gene is listed for this step.
4) Acetyl-[acyl-carrier protein] + Malonyl-[acyl-carrier protein] <=> Acetoacetyl-[acp]. Reaction R04355 (fabF_2, fabB_2, fabF_1, fabF_3, fabF_4), as in step 1 of module M00083.
* Alternative to steps 3-4: Acetyl-CoA + Malonyl-[acyl-carrier protein] <=> Acetoacetyl-[acp]. Acetyl-CoA + Malonyl-[acyl-carrier protein] <=> Acetoacetyl-[acp] + CoA + CO2 (R10707, EC 2.3.1.180). Catalysed by 3-oxoacyl-[acyl-carrier-protein] synthase III: fabH_1 (NCTC12129_02977), fabH_2 (NCTC12129_03123).

Pyruvate oxidation, pyruvate => acetyl-CoA (module M00307, complete in this genome):
1) Pyruvate + Thiamin diphosphate => 2-(alpha-Hydroxyethyl)thiamine diphosphate. Pyruvate + Thiamin diphosphate <=> 2-(alpha-Hydroxyethyl)thiamine diphosphate + CO2 (R00014, EC 1.2.4.1, 2.2.1.6). Catalysed by pyruvate dehydrogenase E1 component: aceE (NCTC12129_00903); acetolactate synthase I/II/III large subunit: ilvB, ilvI, ilvG; acetolactate synthase I/III small subunit: ilvN, ilvH; acetolactate synthase II small subunit: ilvM.
2) 2-(alpha-Hydroxyethyl)thiamine diphosphate + Enzyme N6-(lipoyl)lysine <=> [Dihydrolipoyllysine-residue acetyltransferase] S-acetyldihydrolipoyllysine + Thiamin diphosphate (R03270, EC 1.2.4.1). Catalysed by pyruvate dehydrogenase E1 component: aceE.
3) [Dihydrolipoyllysine-residue acetyltransferase] S-acetyldihydrolipoyllysine => Acetyl-CoA + Enzyme N6-(dihydrolipoyl)lysine. Acetyl-CoA + Enzyme N6-(dihydrolipoyl)lysine <=> CoA + [Dihydrolipoyllysine-residue acetyltransferase] S-acetyldihydrolipoyllysine (R02569, EC 2.3.1.12). Catalysed by pyruvate dehydrogenase E2 component (dihydrolipoyllysine-residue acetyltransferase): aceF_1 (NCTC12129_00904).
* Alternative to steps 1-3: Pyruvate <=> Acetyl-CoA. Pyruvate + CoA + NAD+ <=> Acetyl-CoA + CO2 + NADH + H+ (R00209, EC 1.2.1.104). Catalysed by pyruvate dehydrogenase E1 component: aceE; dihydrolipoyl dehydrogenase: lpdA; pyruvate dehydrogenase E2 component (dihydrolipoyllysine-residue acetyltransferase): aceF_1. Alternatively: 2 Reduced ferredoxin + Acetyl-CoA + CO2 + 2 H+ <=> 2 Oxidized ferredoxin + Pyruvate + CoA (R01196, EC 1.2.7.1). Catalysed by pyruvate-ferredoxin/flavodoxin oxidoreductase: porA (NCTC12129_02847). Alternatively: Pyruvate + CoA + Oxidized flavodoxin <=> Acetyl-CoA + CO2 + Reduced flavodoxin (R10866, EC 1.2.8.1). Catalysed by pyruvate-ferredoxin/flavodoxin oxidoreductase: porA.
4) Enzyme N6-(dihydrolipoyl)lysine <=> Enzyme N6-(lipoyl)lysine. Reaction R07618 (lpdA), as in step 6 of module M00009.

Lipoic acid biosynthesis, plants and bacteria, octanoyl-ACP => dihydrolipoyl-E2/H (module M00881, complete in this genome):
1) Octanoyl-[acp] <=> [Lipoyl-carrier protein E2]-N6-octanoyl-L-lysine. Octanoyl-[acp] + Lipoyl-carrier protein E2 <=> [Lipoyl-carrier protein E2]-N6-octanoyl-L-lysine + Acyl-carrier protein (R12427, EC 2.3.1.181). Catalysed by lipoyl(octanoyl) transferase: lipB (NCTC12129_03567).
2) [Lipoyl-carrier protein E2]-N6-octanoyl-L-lysine <=> Enzyme N6-(dihydrolipoyl)lysine. [Lipoyl-carrier protein E2]-N6-octanoyl-L-lysine + [Fe-S] cluster scaffold protein carrying a [4Fe-4S]2+ cluster + 2 S-Adenosyl-L-methionine + 2 Reduced [2Fe-2S] ferredoxin + 8 H+ <=> Enzyme N6-(dihydrolipoyl)lysine + [Fe-S] cluster scaffold protein + 2 Hydrogen sulfide + 4 Fe2+ + 2 L-Methionine + 2 5'-Deoxyadenosine + 2 Oxidized [2Fe-2S] ferredoxin (R12423, EC 2.8.1.8). Catalysed by lipoyl synthase: lipA (NCTC12129_03568).
3) From the substrate of step 1: Octanoyl-[acp] <=> [Glycine cleavage system H]-N6-octanoyl-L-lysine. Octanoyl-[acp] + Glycine cleavage system H <=> [Glycine cleavage system H]-N6-octanoyl-L-lysine + Acyl-carrier protein (R12428, EC 2.3.1.181). Catalysed by lipoyl(octanoyl) transferase: lipB.
4) [Glycine cleavage system H]-N6-octanoyl-L-lysine <=> Dihydrolipoylprotein. [Glycine cleavage system H]-N6-octanoyl-L-lysine + [Fe-S] cluster scaffold protein carrying a [4Fe-4S]2+ cluster + 2 S-Adenosyl-L-methionine + 2 Reduced [2Fe-2S] ferredoxin + 8 H+ <=> Dihydrolipoylprotein + [Fe-S] cluster scaffold protein + 2 Hydrogen sulfide + 4 Fe2+ + 2 L-Methionine + 2 5'-Deoxyadenosine + 2 Oxidized [2Fe-2S] ferredoxin (R12424, EC 2.8.1.8). Catalysed by lipoyl synthase: lipA.

Guanine ribonucleotide degradation, GMP => Urate (module M00959, complete in this genome):
1) GMP <=> Guanosine. GMP + H2O <=> Guanosine + Orthophosphate (R01227, EC 3.1.3.5, 3.1.3.-). Catalysed by 5'-nucleotidase: nagD_1; 5'/3'-nucleotidase: surE; GMP/IMP 5'-nucleotidase: NCTC12129_00384.
2) Guanosine <=> Guanine. Guanosine + Orthophosphate <=> Guanine + alpha-D-Ribose 1-phosphate (R02147, EC 2.4.2.1). Catalysed by purine-nucleoside phosphorylase: xapA; purine-nucleoside phosphorylase: deoD; purine-nucleoside/S-methyl-5'-thioadenosine phosphorylase / adenosine deaminase: yfiH; purine/pyrimidine-nucleoside phosphorylase: yaiE.
3) Guanine <=> Xanthine. Guanine + H2O <=> Xanthine + Ammonia (R01676, EC 3.5.4.3). Catalysed by guanine deaminase: ygfP (NCTC12129_04065).
4) Xanthine <=> Urate. Reaction R02103 (hcrA_1, hcrB, xdhB, xdhC, cutS), as in step 7 of module M00958.

Thiamine salvage pathway, HMP/HET => TMP (module M00899, complete in this genome):
1) 5-(2-Hydroxyethyl)-4-methylthiazole <=> 4-Methyl-5-(2-phosphooxyethyl)thiazole. ATP + 5-(2-Hydroxyethyl)-4-methylthiazole <=> ADP + 4-Methyl-5-(2-phosphooxyethyl)thiazole (R04448, EC 2.7.1.50). Catalysed by hydroxyethylthiazole kinase: thiM (NCTC12129_01726).
2) New starting compound: 4-Amino-5-hydroxymethyl-2-methylpyrimidine <=> 4-Amino-2-methyl-5-(phosphooxymethyl)pyrimidine. ATP + 4-Amino-5-hydroxymethyl-2-methylpyrimidine <=> ADP + 4-Amino-2-methyl-5-(phosphooxymethyl)pyrimidine (R03471, EC 2.7.1.49). Catalysed by hydroxymethylpyrimidine/phosphomethylpyrimidine kinase: thiD (NCTC12129_01727).
3) 4-Amino-2-methyl-5-(phosphooxymethyl)pyrimidine <=> 4-Amino-5-hydroxymethyl-2-methylpyrimidine diphosphate. ATP + 4-Amino-2-methyl-5-(phosphooxymethyl)pyrimidine <=> ADP + 4-Amino-5-hydroxymethyl-2-methylpyrimidine diphosphate (R04509, EC 2.7.4.7). Catalysed by hydroxymethylpyrimidine/phosphomethylpyrimidine kinase: thiD.
4) 4-Amino-5-hydroxymethyl-2-methylpyrimidine diphosphate + 4-Methyl-5-(2-phosphooxyethyl)thiazole <=> Thiamin monophosphate. 4-Amino-5-hydroxymethyl-2-methylpyrimidine diphosphate + 4-Methyl-5-(2-phosphooxyethyl)thiazole <=> Diphosphate + Thiamin monophosphate (R03223, EC 2.5.1.3). Catalysed by thiamine-phosphate pyrophosphorylase: thiE (NCTC12129_04657).

dTDP-D-Fuc4NAc biosynthesis, Glc-1P => dTDP-D-Fuc4NAc (module M01025, complete in this genome):
1) D-Glucose 1-phosphate <=> dTDP-glucose. dTTP + D-Glucose 1-phosphate <=> Diphosphate + dTDP-glucose (R02328, EC 2.7.7.24). Catalysed by glucose-1-phosphate thymidylyltransferase: rffH (NCTC12129_04765).
2) dTDP-glucose <=> dTDP-4-oxo-6-deoxy-D-glucose. dTDP-glucose <=> dTDP-4-oxo-6-deoxy-D-glucose + H2O (R06513, EC 4.2.1.46). Catalysed by dTDP-glucose 4,6-dehydratase: rffG (NCTC12129_04766).
3) dTDP-4-oxo-6-deoxy-D-glucose <=> dTDP-4-amino-4,6-dideoxy-D-galactose. dTDP-4-amino-4,6-dideoxy-D-galactose + 2-Oxoglutarate <=> dTDP-4-oxo-6-deoxy-D-glucose + L-Glutamate (R04438, EC 2.6.1.59). Catalysed by dTDP-4-amino-4,6-dideoxygalactose transaminase: rffA (NCTC12129_04763).
4) dTDP-4-amino-4,6-dideoxy-D-galactose <=> dTDP-4-acetamido-4,6-dideoxy-alpha-D-galactose. Acetyl-CoA + dTDP-4-amino-4,6-dideoxy-D-galactose <=> CoA + dTDP-4-acetamido-4,6-dideoxy-alpha-D-galactose (R10142, EC 2.3.1.210). Catalysed by dTDP-4-amino-4,6-dideoxy-D-galactose acyltransferase: NCTC12129_04764.

Zeaxanthin biosynthesis, lycopene => beta-carotene => zeaxanthin (module M01045, complete in this genome):
1) Lycopene <=> gamma-Carotene (R05341, EC 5.5.1.19). Catalysed by lycopene beta-cyclase: crtL (NCTC12129_03058).
2) gamma-Carotene <=> beta-Carotene (R03824, EC 5.5.1.19). Catalysed by lycopene beta-cyclase: crtL.
3) beta-Carotene => beta-Cryptoxanthin. beta-Carotene + 2 Reduced ferredoxin + H+ + Oxygen <=> beta-Cryptoxanthin + 2 Oxidized ferredoxin + H2O (R07558, EC 1.14.15.24). Catalysed by beta-carotene 3-hydroxylase: NCTC12129_03061.
4) beta-Cryptoxanthin => Zeaxanthin. beta-Cryptoxanthin + 2 Reduced ferredoxin + H+ + Oxygen <=> Zeaxanthin + 2 Oxidized ferredoxin + H2O (R07559, EC 1.14.15.24). Catalysed by beta-carotene 3-hydroxylase: NCTC12129_03061.

Serine biosynthesis, glycerate-3P => serine (module M00020, complete in this genome):
1) 3-Phospho-D-glycerate <=> 3-Phosphonooxypyruvate. 3-Phospho-D-glycerate + NAD+ <=> 3-Phosphonooxypyruvate + NADH + H+ (R01513, EC 1.1.1.95). Catalysed by D-3-phosphoglycerate dehydrogenase / 2-oxoglutarate reductase: serA_1 (NCTC12129_04105), serA_2 (NCTC12129_04106).
2) 3-Phosphonooxypyruvate <=> O-Phospho-L-serine. O-Phospho-L-serine + 2-Oxoglutarate <=> 3-Phosphonooxypyruvate + L-Glutamate (R04173, EC 2.6.1.52). Catalysed by phosphoserine aminotransferase: serC.
3) O-Phospho-L-serine <=> L-Serine. O-Phospho-L-serine + H2O <=> L-Serine + Orthophosphate (R00582, EC 3.1.3.3). Catalysed by phosphoserine phosphatase: serB (NCTC12129_00712).

Phenylalanine biosynthesis, chorismate => phenylpyruvate => phenylalanine (module M00024, complete in this genome):
1) Chorismate <=> Prephenate (R01715, EC 5.4.99.5). Catalysed by chorismate mutase / prephenate dehydratase: pheA (NCTC12129_03838); chorismate mutase / prephenate dehydrogenase: tyrA (NCTC12129_03839).
2) Prephenate <=> Phenylpyruvate. Prephenate <=> Phenylpyruvate + H2O + CO2 (R01373, EC 4.2.1.51). Catalysed by chorismate mutase / prephenate dehydratase: pheA.
3) Phenylpyruvate <=> L-Phenylalanine. L-Phenylalanine + 2-Oxoglutarate <=> Phenylpyruvate + L-Glutamate (R00694, EC 2.6.1.1, 2.6.1.57, 2.6.1.9). Catalysed by aspartate aminotransferase: aspC_2 (NCTC12129_01866); histidinol-phosphate aminotransferase: hisC; aromatic-amino-acid transaminase: tyrB (NCTC12129_04587).

Tyrosine biosynthesis, chorismate => HPP => tyrosine (module M00025, complete in this genome):
1) Chorismate <=> Prephenate. Reaction R01715 (pheA, tyrA), as in step 1 of module M00024.
2) Prephenate <=> 3-(4-Hydroxyphenyl)pyruvate. Prephenate + NAD+ <=> 3-(4-Hydroxyphenyl)pyruvate + CO2 + NADH + H+ (R01728, EC 1.3.1.12). Catalysed by chorismate mutase / prephenate dehydrogenase: tyrA.
3) 3-(4-Hydroxyphenyl)pyruvate <=> L-Tyrosine. L-Tyrosine + 2-Oxoglutarate <=> 3-(4-Hydroxyphenyl)pyruvate + L-Glutamate (R00734, EC 2.6.1.1, 2.6.1.57, 2.6.1.9). Catalysed by aspartate aminotransferase: aspC_2; histidinol-phosphate aminotransferase: hisC; aromatic-amino-acid transaminase: tyrB.

C10-C20 isoprenoid biosynthesis, bacteria (module M00364, complete in this genome):
1) Dimethylallyl diphosphate + Isopentenyl diphosphate <=> Geranyl diphosphate. Dimethylallyl diphosphate + Isopentenyl diphosphate <=> Diphosphate + Geranyl diphosphate (R01658, EC 2.5.1.1). Catalysed by farnesyl diphosphate synthase: ispA (NCTC12129_01207); geranylgeranyl diphosphate synthase, type II: ispB_1 (NCTC12129_03054).
2) Geranyl diphosphate + Isopentenyl diphosphate <=> trans,trans-Farnesyl diphosphate. Geranyl diphosphate + Isopentenyl diphosphate <=> Diphosphate + trans,trans-Farnesyl diphosphate (R02003, EC 2.5.1.10). Catalysed by farnesyl diphosphate synthase: ispA; geranylgeranyl diphosphate synthase, type II: ispB_1.
3) trans,trans-Farnesyl diphosphate + Isopentenyl diphosphate <=> Geranylgeranyl diphosphate. trans,trans-Farnesyl diphosphate + Isopentenyl diphosphate <=> Diphosphate + Geranylgeranyl diphosphate (R02061, EC 2.5.1.29). Catalysed by geranylgeranyl diphosphate synthase, type II: ispB_1.
